One subsystem of model_bp1 (SystemsBioinformatics/pub-data), a genome-scale metabolic model of an organism or community that the file does not name: 29 reactions and 10 genes.

1. R09434 (1-(Methylnitrosoamino)-4-(3-pyridinyl)-1,4-butanediol<=>5-(3-Pyridyl)-2-hydroxytetrahydrofuran+N-Nitrosomethanamine)
   1-(Methylnitrosoamino)-4-(3-pyridinyl)-1,4-butanediol <-> N-Nitrosomethanamine + 5-(3-Pyridyl)-2-hydroxytetrahydrofuran  (C 00001)

2. R09433 (4-Hydroxy-4-(methylnitrosoamino)-1-(3-pyridinyl)-1-butanone<=>4-Oxo-1-(3-pyridyl)-1-butanone+N-Nitrosomethanamine)
   4-Hydroxy-4-(methylnitrosoamino)-1-(3-pyridinyl)-1-butanone <-> 4-Oxo-1-(3-pyridyl)-1-butanone + N-Nitrosomethanamine  (C 00001)

3. R09432 (alpha-[3-[(Hydroxymethyl)nitrosoamino]propyl]-3-pyridinemethanol<=>alpha-[3-(Nitrosoamino)propyl]-3-pyridinemethanol+Formaldehyde)
   alpha-[3-[(Hydroxymethyl)nitrosoamino]propyl]-3-pyridinemethanol <-> alpha-[3-(Nitrosoamino)propyl]-3-pyridinemethanol + Formaldehyde  (C 00001)

4. R09431 (4-[(Hydroxymethyl)nitrosoamino]-1-(3-pyridinyl)-1-butanone<=>4-(Nitrosoamino)-1-(3-pyridinyl)-1-butanone+Formaldehyde)
   4-[(Hydroxymethyl)nitrosoamino]-1-(3-pyridinyl)-1-butanone <-> Formaldehyde + 4-(Nitrosoamino)-1-(3-pyridinyl)-1-butanone  (C 00001)

5. R07025 (1-Nitronaphthalene-5,6-oxide+Glutathione<=>1-Nitro-5-hydroxy-6-glutathionyl-5,6-dihydronaphthalene)
   1-Nitronaphthalene-5,6-oxide + Glutathione <-> 1-Nitro-5-hydroxy-6-glutathionyl-5,6-dihydronaphthalene  (C 00001)
   Genes: BP1664 or BP2891 or BP3659 or BP1300 or BP3465 or BP0519 or BP0075

6. R07026 (1-Nitronaphthalene-5,6-oxide+Glutathione<=>1-Nitro-5-glutathionyl-6-hydroxy-5,6-dihydronaphthalene)
   1-Nitronaphthalene-5,6-oxide + Glutathione <-> 1-Nitro-5-glutathionyl-6-hydroxy-5,6-dihydronaphthalene  (C 00001)
   Genes: BP3659 or BP3465 or BP0075 or BP1300 or BP0519 or BP1664 or BP2891

7. R07024 (1-Nitronaphthalene-7,8-oxide+Glutathione<=>1-Nitro-7-glutathionyl-8-hydroxy-7,8-dihydronaphthalene)
   1-Nitronaphthalene-7,8-oxide + Glutathione <-> 1-Nitro-7-glutathionyl-8-hydroxy-7,8-dihydronaphthalene  (C 00001)
   Genes: BP1300 or BP3465 or BP1664 or BP3659 or BP2891 or BP0519 or BP0075

8. R07023 (1-Nitronaphthalene-7,8-oxide+Glutathione<=>1-Nitro-7-hydroxy-8-glutathionyl-7,8-dihydronaphthalene)
   1-Nitronaphthalene-7,8-oxide + Glutathione <-> 1-Nitro-7-hydroxy-8-glutathionyl-7,8-dihydronaphthalene  (C 00001)
   Genes: BP2891 or BP0075 or BP1664 or BP3465 or BP3659 or BP0519 or BP1300

9. R07009 ((1R,2S)-Naphthalene1,2-oxide<=>1-Naphthol)
   (1R,2S)-Naphthalene 1,2-oxide <-> 1-Naphthol  (C 00001)

10. R07010 ((1S,2R)-Naphthalene1,2-oxide<=>1-Naphthol)
   (1S,2R)-Naphthalene 1,2-oxide <-> 1-Naphthol  (C 00001)

11. R07069 (Bromobenzene-3,4-oxide+Glutathione<=>3,4-Dihydro-3-hydroxy-4-S-glutathionylbromobenzene)
   Bromobenzene-3,4-oxide + Glutathione <-> 3,4-Dihydro-3-hydroxy-4-S-glutathionyl bromobenzene  (C 00001)
   Genes: BP3659 or BP0075 or BP3465 or BP0519 or BP1664 or BP1300 or BP2891

12. R07100 (Trichloroethene+Glutathione<=>S-(1,2-Dichlorovinyl)glutathione+Hydrochloricacid)
   Trichloroethene + Glutathione <-> Hydrochloric acid + S-(1,2-Dichlorovinyl)glutathione  (C 00001)
   Genes: BP2891 or BP0519 or BP3465 or BP1300 or BP3659 or BP0075 or BP1664

13. R07094 (2-(S-Glutathionyl)acetylchloride+Glutathione<=>2-(S-Glutathionyl)acetylglutathione+Hydrochloricacid)
   2-(S-Glutathionyl)acetyl chloride + Glutathione <-> Hydrochloric acid + 2-(S-Glutathionyl)acetyl glutathione  (C 00001)
   Genes: BP1300 or BP3659 or BP0519 or BP0075 or BP3465 or BP2891 or BP1664

14. R07092 (1,1-Dichloroethyleneepoxide+Glutathione<=>2-(S-Glutathionyl)acetylchloride+Hydrochloricacid)
   1,1-Dichloroethylene epoxide + Glutathione <-> Hydrochloric acid + 2-(S-Glutathionyl)acetyl chloride  (C 00001)
   Genes: BP2891 or BP1300 or BP3659 or BP0075 or BP3465 or BP0519 or BP1664

15. R07093 (Chloroacetylchloride+Glutathione<=>S-(2-Chloroacetyl)glutathione+Hydrochloricacid)
   Chloroacetyl chloride + Glutathione <-> Hydrochloric acid + S-(2-Chloroacetyl)glutathione  (C 00001)
   Genes: BP3465 or BP1664 or BP3659 or BP2891 or BP0519 or BP0075 or BP1300

16. R07104 (Chloralhydrate+NAD+<=>Trichloroacetate+NADH+H+)
   Chloral hydrate + NAD+ <-> Trichloroacetate + H+ + NADH  (C 00001)
   Genes: BP2678

17. R07105 (Chloralhydrate+NADH+H+<=>Trichloroethanol+NAD++H2O)
   Chloral hydrate + H+ + NADH <-> Trichloroethanol + NAD+ + H2O  (C 00001)
   Genes: BP2820 or BP2601

18. R07012 ((1S,2R)-Naphthalene1,2-oxide<=>2-Naphthol)
   (1S,2R)-Naphthalene 1,2-oxide <-> 2-Naphthol  (C 00001)

19. R07011 ((1R,2S)-Naphthalene1,2-oxide<=>2-Naphthol)
   (1R,2S)-Naphthalene 1,2-oxide <-> 2-Naphthol  (C 00001)

20. R07113 (1,2-Dibromoethane+Glutathione+H+<=>Glutathioneepisulfoniumion+2Hydrobromicacid)
   1,2-Dibromoethane + H+ + Glutathione <-> Glutathione episulfonium ion + 2 Hydrobromic acid  (C 00001)
   Genes: BP3659 or BP1664 or BP2891 or BP0519 or BP3465 or BP1300 or BP0075

21. R07116 (2-Bromoacetaldehyde+Glutathione<=>S-(Formylmethyl)glutathione+Hydrobromicacid)
   2-Bromoacetaldehyde + Glutathione <-> Hydrobromic acid + S-(Formylmethyl)glutathione  (C 00001)
   Genes: BP0075 or BP2891 or BP0519 or BP1664 or BP3659 or BP1300 or BP3465

22. R09409 (AflatoxinB1-exo-8,9-epoxide+Glutathione<=>AflatoxinB1exo-8,9-epoxide-GSH)
   Aflatoxin B1-exo-8,9-epoxide + Glutathione <-> Aflatoxin B1exo-8,9-epoxide-GSH  (C 00001)
   Genes: BP1300 or BP3659 or BP3465 or BP1664 or BP2891 or BP0519 or BP0075

23. R07004 ((1S,2R)-Naphthalene1,2-oxide+Glutathione<=>(1S)-Hydroxy-(2S)-glutathionyl-1,2-dihydronaphthalene)
   (1S,2R)-Naphthalene 1,2-oxide + Glutathione <-> (1S)-Hydroxy-(2S)-glutathionyl-1,2-dihydronaphthalene  (C 00001)
   Genes: BP2891 or BP3659 or BP0519 or BP3465 or BP0075 or BP1300 or BP1664

24. R07003 ((1S,2R)-Naphthalene1,2-oxide+Glutathione<=>(1R)-Glutathionyl-(2R)-hydroxy-1,2-dihydronaphthalene)
   (1S,2R)-Naphthalene 1,2-oxide + Glutathione <-> (1R)-Glutathionyl-(2R)-hydroxy-1,2-dihydronaphthalene  (C 00001)
   Genes: BP1664 or BP0075 or BP3465 or BP3659 or BP1300 or BP2891 or BP0519

25. R07002 ((1R,2S)-Naphthalene1,2-oxide+Glutathione<=>(1R)-Hydroxy-(2R)-glutathionyl-1,2-dihydronaphthalene)
   (1R,2S)-Naphthalene 1,2-oxide + Glutathione <-> (1R)-Hydroxy-(2R)-glutathionyl-1,2-dihydronaphthalene  (C 00001)
   Genes: BP0075 or BP3465 or BP1300 or BP1664 or BP3659 or BP0519 or BP2891

26. R07083 (Benzo[a]pyrene-4,5-oxide+Glutathione<=>4,5-Dihydro-4-hydroxy-5-S-glutathionyl-benzo[a]pyrene)
   Benzo[a]pyrene-4,5-oxide + Glutathione <-> 4,5-Dihydro-4-hydroxy-5-S-glutathionyl-benzo[a]pyrene  (C 00001)
   Genes: BP1300 or BP0075 or BP1664 or BP3465 or BP3659 or BP0519 or BP2891

27. R07084 (Benzo[a]pyrene-7,8-diol+Glutathione<=>7,8-Dihydro-7-hydroxy-8-S-glutathionyl-benzo[a]pyrene+H2O)
   Benzo[a]pyrene-7,8-diol + Glutathione <-> 7,8-Dihydro-7-hydroxy-8-S-glutathionyl-benzo[a]pyrene + H2O  (C 00001)
   Genes: BP2891 or BP3659 or BP1664 or BP1300 or BP0075 or BP3465 or BP0519

28. R07070 (Bromobenzene-2,3-oxide+Glutathione<=>2,3-Dihydro-2-S-glutathionyl-3-hydroxybromobenzene)
   Bromobenzene-2,3-oxide + Glutathione <-> 2,3-Dihydro-2-S-glutathionyl-3-hydroxy bromobenzene  (C 00001)
   Genes: BP3659 or BP1664 or BP2891 or BP1300 or BP0075 or BP3465 or BP0519

29. R07091 (2,2-Dichloroacetaldehyde+Glutathione<=>S-(2,2-Dichloro-1-hydroxy)ethylglutathione)
   2,2-Dichloroacetaldehyde + Glutathione <-> S-(2,2-Dichloro-1-hydroxy)ethyl glutathione  (C 00001)
   Genes: BP0075 or BP3659 or BP1300 or BP3465 or BP0519 or BP2891 or BP1664

Subsystem: Metabolism of xenobiotics by cytochrome P450